One subsystem of AGORA2 Bartonella quintana Toulouse, a genome-scale metabolic model of Bartonella quintana Toulouse, version 2.01: 22 reactions and 15 genes.

1. glucosamine-1-phosphate N-acetyltransferase, EC 2.3.1.157
   Acetyl-CoA + D-Glucosamine 1-phosphate → N-Acetyl-D-glucosamine 1-phosphate + Coenzyme A + proton  (cytosol)
   Genes: 283165.4.836_5_4.peg

2. glutamine synthetase (uaaAgld), EC 6.3.1.2
   ATP + Ammonium + Undecaprenyl-diphospho-N-acetylmuramoyl-(N-acetylglucosamine)-L-alanyl-D-glutamyl-L-lysyl-D-alanyl-D-alanine → ADP + proton + hydrogenphosphate + Undecaprenyl-diphospho-N-acetylmuramoyl-(N-acetylglucosamine)-L-alanyl-D-glutaminyl-L-lysyl-D-alanyl-D-alanine  (cytosol)
   Genes: 283165.6.peg.940

3. Hexadecanoyl(palmitoyl)-glycerol-3-phosphate O-acyltransferase
   Glycerol 3-phosphate + fa6coa,Iso-C16:0 CoA Isohexadecanoyl-CoA ⇌ 1-hexadecanoyl-sn-glycerol 3-phosphate + Coenzyme A  (cytosol)
   Genes: 283165.6.peg.775 and 283165.6.peg.678

4. phosphoglucosamine mutase, EC 5.4.2.10
   D-Glucosamine 1-phosphate ⇌ D-Glucosamine 6-phosphate  (cytosol)
   Genes: 283165.4.1279_3.peg

5. Stearoyl-glycerol-3-phosphate O-acyltransferase
   Glycerol 3-phosphate + Stearoyl-CoA (n-C18:0CoA) → 1-octadecanoyl-sn-glycerol 3-phosphate + Coenzyme A  (cytosol)
   Genes: 283165.6.peg.775 and 283165.6.peg.678

6. Tetradecanoyl-CoA(myristoyl)-glycerol-3-phosphate O-acyltransferase
   Glycerol 3-phosphate + Tetradecanoyl-CoA (n-C14:0CoA) ⇌ 1-tetradecanoyl-sn-glycerol 3-phosphate + Coenzyme A  (cytosol)
   Genes: 283165.6.peg.775 and 283165.6.peg.678

7. DTDP-4-Dehydrorhamnose 3, 5-Epimerase, EC 5.1.3.13
   dTDP-4-dehydro-6-deoxy-alpha-D-glucose(2-) → dTDP-4-dehydro-6-deoxy-L-mannose(2-)  (cytosol)

8. UDP-N-acetylenolpyruvoylglucosamine reductase, EC 1.1.1.158
   proton + Nicotinamide adenine dinucleotide phosphate - reduced + UDP-N-acetyl-3-O-(1-carboxyvinyl)-D-glucosamine → Nicotinamide adenine dinucleotide phosphate + UDP-N-acetylmuramate  (cytosol)
   Genes: 283165.6.peg.1042

9. UDP-N-acetylmuramoyl-L-alanine synthetase, EC 6.3.2.8
   L-alanine + ATP + UDP-N-acetylmuramate → ADP + proton + hydrogenphosphate + UDP-N-acetylmuramoyl-L-alanine  (cytosol)
   Genes: 283165.6.peg.1043

10. UDP-N-acetylmuramoyl-L-alanyl-D-glutamate synthetase, EC 6.3.2.9
   ATP + D-Glutamate + UDP-N-acetylmuramoyl-L-alanine → ADP + proton + hydrogenphosphate + UDP-N-acetylmuramoyl-L-alanyl-D-glutamate  (cytosol)
   Genes: 283165.6.peg.1046

11. UDP-N-acetylmuramoyl-L-alanyl-D-glutamyl-meso-2,6-diaminopimelate synthetase, EC 6.3.2.13
   meso-2,6-Diaminoheptanedioate + ATP + UDP-N-acetylmuramoyl-L-alanyl-D-glutamate → ADP + proton + hydrogenphosphate + UDP-N-acetylmuramoyl-L-alanyl-D-gamma-glutamyl-meso-2,6-diaminopimelate  (cytosol)
   Genes: 283165.6.peg.1049

12. UDP-N-acetylmuramoyl-L-alanyl-D-glutamyl-meso-2,6-diaminopimeloyl-D-alanyl-D-alanine synthetase, EC 6.3.2.15
   D-Alanyl-D-alanine + ATP + UDP-N-acetylmuramoyl-L-alanyl-D-gamma-glutamyl-meso-2,6-diaminopimelate → ADP + proton + hydrogenphosphate + UDP-N-acetylmuramoyl-L-alanyl-D-glutamyl-meso-2,6-diaminopimeloyl-D-alanyl-D-alanine  (cytosol)
   Genes: 283165.6.peg.1048

13. phospho-N-acetylmuramoyl-pentapeptide-transferase (meso-2,6-diaminopimelate), EC 2.7.8.13
   Undecaprenyl phosphate + UDP-N-acetylmuramoyl-L-alanyl-D-glutamyl-meso-2,6-diaminopimeloyl-D-alanyl-D-alanine → Undecaprenyl-diphospho-N-acetylmuramoyl-L-alanyl-D-glutamyl-meso-2,6-diaminopimeloyl-D-alanyl-D-alanine + UMP  (cytosol)
   Genes: 283165.6.peg.1047

14. UDP-N-acetylglucosamine-N-acetylmuramyl-(pentapeptide)pyrophosphoryl-undecaprenol N-acetylglucosamine transferase, EC 2.4.1.227
   UDP-N-acetyl-alpha-D-glucosamine(2-) + Undecaprenyl-diphospho-N-acetylmuramoyl-L-alanyl-D-glutamyl-meso-2,6-diaminopimeloyl-D-alanyl-D-alanine → proton + Undecaprenyl-diphospho-N-acetylmuramoyl-(N-acetylglucosamine)-L-ala-D-glu-meso-2,6-diaminopimeloyl-D-ala-D-ala + UDP  (cytosol)
   Genes: 283165.6.peg.1044

15. glutamine synthetase (uaagmda), EC 6.3.1.2
   ATP + Ammonium + Undecaprenyl-diphospho-N-acetylmuramoyl-(N-acetylglucosamine)-L-ala-D-glu-meso-2,6-diaminopimeloyl-D-ala-D-ala → ADP + proton + hydrogenphosphate + Undecaprenyl-diphospho-N-acetylmuramoyl-(N-acetylglucosamine)-L-alanyl-D-glutaminyl-meso-2,6-diaminopimeloyl-D-alanyl-D-alanine  (cytosol)
   Genes: 283165.6.peg.940

16. Peptidoglycan subunit synthesis
   Peptidoglycan polymer (n-1 subunits) + proton + Undecaprenyl-diphospho-N-acetylmuramoyl-(N-acetylglucosamine)-L-ala-D-glu-meso-2,6-diaminopimeloyl-D-ala-D-ala → Peptidoglycan polymer (n subunits) + Carbon dioxide + Undecaprenyl diphosphate  (cytosol)
   Genes: 283165.6.peg.719 or 283165.6.peg.496

17. undecaprenyl-diphosphatase, EC 3.6.1.27
   Water + Undecaprenyl diphosphate → proton + hydrogenphosphate + Undecaprenyl phosphate  (cytosol)

18. phospho-N-acetylmuramoyl-pentapeptide-transferase (gamma-glutamate), EC 2.7.8.13
   UDP-N-acetylmuramoyl-L-alanyl-gamma-D-glutamyl-L-lysyl-D-alanyl-D-alanine + Undecaprenyl phosphate → Undecaprenyl-diphospho-N-acetylmuramoyl-L-alanyl-gamma-D-glutamyl-L-lysyl-D-alanyl-D-alanine + UMP  (cytosol)
   Genes: 283165.6.peg.1047

19. UDP-N-acetylglucosamine-N-acetylmuramyl-(pentapeptide)pyrophosphoryl-undecaprenol N-acetylglucosamine transferase, EC 2.4.1.227
   Undecaprenyl-diphospho-N-acetylmuramoyl-L-alanyl-gamma-D-glutamyl-L-lysyl-D-alanyl-D-alanine + UDP-N-acetyl-alpha-D-glucosamine(2-) → proton + Undecaprenyl-diphospho-N-acetylmuramoyl-(N-acetylglucosamine)-L-alanyl-gamma-D-glutamyl-L-lysyl-D-alanyl-D-alanine + UDP  (cytosol)
   Genes: 283165.6.peg.1044

20. glutamine synthetase (uaaGgla), EC 6.3.1.2
   ATP + Ammonium + Undecaprenyl-diphospho-N-acetylmuramoyl-(N-acetylglucosamine)-L-alanyl-gamma-D-glutamyl-L-lysyl-D-alanyl-D-alanine → ADP + proton + hydrogenphosphate + Undecaprenyl-diphospho-N-acetylmuramoyl-(N-acetylglucosamine)-L-alanyl-D-isoglutaminyl-L-lysyl-D-alanyl-D-alanine  (cytosol)
   Genes: 283165.6.peg.940

21. Undecaprenyl diphosphate synthase, EC 2.5.1.31
   Farnesyl diphosphate + 8 Isopentenyl diphosphate → 8 Diphosphate + Undecaprenyl diphosphate  (cytosol)

22. URFGTT, EC 2.1.1.-
   2-Octaprenyl-6-methoxy-1,4-benzoquinone + S-Adenosyl-L-methionine → 2-Octaprenyl-3-methyl-6-methoxy-1,4-benzoquinone + S-Adenosyl-L-homocysteine + proton  (cytosol)
   Genes: 283165.4.43_13.peg

Subsystem: Cell wall biosynthesis